One subsystem of AGORA2 Campylobacter jejuni subsp jejuni 04197, a genome-scale metabolic model of Campylobacter jejuni subsp jejuni 04197, version 2.01: 19 reactions and 22 genes.

reaction | equation | compartment | EC | gene rule | PMID
alcohol dehydrogenase (ethanol) | Ethanol + Nicotinamide adenine dinucleotide ⇌ Acetaldehyde + proton + Nicotinamide adenine dinucleotide - reduced | cytosol | 1.1.1.1, 1.1.1.71 | (CJMHH4_RS06030 or WP_019109075.1) or (WP_019109075.1 or CJMHH4_RS06030) | -
Aldehyde Dehydrogenase (Acetaldehyde, NAD) | Acetaldehyde + Water + Nicotinamide adenine dinucleotide → Acetate + 2 proton + Nicotinamide adenine dinucleotide - reduced | cytosol | 1.2.1.3, 1.2.1.5 | WP_002864165.1 or WP_002864164.1 | -
Acetyl Coenzyme A Synthetase | Acetate + ATP + Coenzyme A → Acetyl-CoA + AMP + Diphosphate | cytosol | 6.2.1.1 | WP_002851288.1 or CJMHH4_RS05975 | -
Enolase | D-Glycerate 2-phosphate ⇌ Water + Phosphoenolpyruvate | cytosol | 4.2.1.11 | 1111075.3.6_3.peg | -
Pyruvate Kinase | ADP + proton + Phosphoenolpyruvate → ATP + Pyruvate | cytosol | 2.7.1.40 | 1111075.3.836_36.peg | -
L-Lactate Dehydrogenase | L-lactate + Nicotinamide adenine dinucleotide ⇌ proton + Nicotinamide adenine dinucleotide - reduced + Pyruvate | cytosol | 1.1.1.27 | (CJMHH4_RS05535 or WP_002864828.1) or (WP_002864828.1 or CJMHH4_RS05535) | -
phosphoenolpyruvate synthase | ATP + Water + Pyruvate → AMP + 2 proton + Phosphoenolpyruvate + hydrogenphosphate | cytosol | 2.7.9.2 | CJMHH4_RS06415 | -
Fructose-Bisphosphate Aldolase | D-Fructose 1,6-bisphosphate ⇌ Dihydroxyacetone phosphate + Glyceraldehyde 3-phosphate | cytosol | 4.1.2.13 | 1111075.3.1419_5.peg | -
Triose-Phosphate Isomerase | Dihydroxyacetone phosphate ⇌ Glyceraldehyde 3-phosphate | cytosol | 5.3.1.1 | 1111075.3.1241_45.peg | -
D-Glyceraldehyde-3-phosphate:NADP+ oxidoreductase(phosphorylating) | Glyceraldehyde 3-phosphate + Nicotinamide adenine dinucleotide phosphate + hydrogenphosphate ⇌ 3-Phospho-D-glyceroyl phosphate + proton + Nicotinamide adenine dinucleotide phosphate - reduced | cytosol | 1.2.1.13, 1.2.1.59 | 1111075.3.264_12.peg or 1111075.3.265_12.peg | -
Diphosphoglyceromutase | 3-Phospho-D-glyceroyl phosphate ⇌ 2,3-bisphosphonato-D-glycerate(5-) + proton | cytosol | 5.4.2.4 | CJMHH4_RS06360 | -
Phosphoglycerate Kinase | 3-Phospho-D-glycerate + ATP ⇌ 3-Phospho-D-glyceroyl phosphate + ADP | cytosol | 2.7.2.3 | 1111075.3.1242_30.peg | -
Fructose-Bisphosphatase | D-Fructose 1,6-bisphosphate + Water → D-Fructose 6-phosphate + hydrogenphosphate | cytosol | 3.1.3.11 | 1111075.3.1324_8.peg | -
beta-D-Glucose 6-phosphate ketol-isomerase | beta-D-glucose 6-phosphate ⇌ D-Fructose 6-phosphate | cytosol | 5.3.1.9 | WP_002855462.1 or CJMHH4_RS05965 | -
Glucose-6-Phosphate Isomerase | D-Glucose 6-phosphate ⇌ D-Fructose 6-phosphate | cytosol | 5.3.1.9 | 1111075.3.1166_27.peg | -
Phosphoglycerate Mutase | D-Glycerate 2-phosphate ⇌ 3-Phospho-D-glycerate | cytosol | 5.4.2.1, 5.4.2.11, 5.4.2.12 | 1111075.3.321_34.peg | -
Phosphoglucomutase | D-Glucose 1-phosphate ⇌ D-Glucose 6-phosphate | cytosol | 5.4.2.2, 5.4.2.5, 5.4.2.8 | CJMHH4_RS06360 | -
alpha-D-Glucose 6-phosphate ketol-isomerase | D-Glucose 6-phosphate ⇌ beta-D-glucose 6-phosphate | cytosol | 5.3.1.9 | CJMHH4_RS05965 or WP_002855462.1 | -
D-Glyceraldehyde:NAD+ Oxidoreductase Ec:1.2.1.3 | D-Glyceraldehyde + Water + Nicotinamide adenine dinucleotide ⇌ D-glycerate + 2 proton + Nicotinamide adenine dinucleotide - reduced | cytosol | 1.2.1.3 | WP_002864165.1 or WP_002864164.1 | -

Subsystem: Glycolysis/gluconeogenesis